# Pentose phosphate pathway - Pectobacterium carotovorum subsp. carotovorum PC1
KEGG pathway pct00030
Organism: Pectobacterium carotovorum subsp. carotovorum PC1 (Prokaryotes > Bacteria > Enterobacteria > Pectobacterium)
Derived from the reference map by orthology, which does not show that the pathway is active here.
Class: Metabolism > Carbohydrate metabolism

The pentose phosphate pathway is a process of glucose turnover that produces NADPH as reducing equivalents and pentoses as essential parts of nucleotides. There are two different phases in the pathway. One is irreversible oxidative phase in which glucose-6P is converted to ribulose-5P by oxidative decarboxylation, and NADPH is generated. The other is reversible non-oxidative phase in which phosphorylated sugars are interconverted to generate xylulose-5P, ribulose-5P, and ribose-5P. Phosphoribosyl pyrophosphate (PRPP) formed from ribose-5P is an activated compound used in the biosynthesis of histidine and purine/pyrimidine nucleotides. This pathway map also shows the Entner-Doudoroff pathway where 6-P-gluconate is dehydrated and then cleaved into pyruvate and glyceraldehyde-3P.

## Pentose phosphate pathway (Pentose phosphate cycle) (module M00004, complete in this genome)
1. beta-D-Glucose 6-phosphate => D-Glucono-1,5-lactone 6-phosphate. beta-D-Glucose 6-phosphate + NADP+ <=> D-Glucono-1,5-lactone 6-phosphate + NADPH + H+ (R02736, EC 1.1.1.363, 1.1.1.49). Catalysed by glucose-6-phosphate 1-dehydrogenase: PC1_1832. Alternatively: beta-D-Glucose 6-phosphate + NAD+ <=> D-Glucono-1,5-lactone 6-phosphate + NADH + H+ (R10907, EC 1.1.1.363). Catalysed by glucose-6-phosphate 1-dehydrogenase: PC1_1832.
2. D-Glucono-1,5-lactone 6-phosphate => 6-Phospho-D-gluconate. D-Glucono-1,5-lactone 6-phosphate + H2O <=> 6-Phospho-D-gluconate (R02035, EC 3.1.1.31). Catalysed by 6-phosphogluconolactonase: PC1_3325, PC1_1280.
3. 6-Phospho-D-gluconate => D-Ribulose 5-phosphate. 6-Phospho-D-gluconate + NADP+ <=> D-Ribulose 5-phosphate + CO2 + NADPH + H+ (R01528, EC 1.1.1.44). Catalysed by 6-phosphogluconate dehydrogenase: PC1_1320. Alternatively: 6-Phospho-D-gluconate + NAD+ <=> D-Ribulose 5-phosphate + CO2 + NADH + H+ (R10221, EC 1.1.1.343). Catalysed by 6-phosphogluconate dehydrogenase: PC1_1320.
4. D-Ribulose 5-phosphate <=> D-Xylulose 5-phosphate (R01529, EC 5.1.3.1). Catalysed by ribulose-phosphate 3-epimerase: PC1_3879.
5. From the product of step 3: D-Ribulose 5-phosphate <=> D-Ribose 5-phosphate. D-Ribose 5-phosphate <=> D-Ribulose 5-phosphate (R01056, EC 5.3.1.6). Catalysed by ribose 5-phosphate isomerase A: PC1_3683; ribose 5-phosphate isomerase B: PC1_0747.
6. D-Ribose 5-phosphate + D-Xylulose 5-phosphate <=> Sedoheptulose 7-phosphate + D-Glyceraldehyde 3-phosphate. Sedoheptulose 7-phosphate + D-Glyceraldehyde 3-phosphate <=> D-Ribose 5-phosphate + D-Xylulose 5-phosphate (R01641, EC 2.2.1.1). Catalysed by transketolase: PC1_0745, PC1_3703.
7. Sedoheptulose 7-phosphate + D-Glyceraldehyde 3-phosphate <=> D-Erythrose 4-phosphate + D-Fructose 6-phosphate (R08575, EC 2.2.1.2). Catalysed by transaldolase: PC1_3664, PC1_0746.
8. D-Erythrose 4-phosphate + D-Xylulose 5-phosphate <=> D-Fructose 6-phosphate + D-Glyceraldehyde 3-phosphate. D-Fructose 6-phosphate + D-Glyceraldehyde 3-phosphate <=> D-Erythrose 4-phosphate + D-Xylulose 5-phosphate (R01067, EC 2.2.1.1). Catalysed by transketolase: PC1_0745, PC1_3703.
9. D-Fructose 6-phosphate <=> alpha-D-Glucose 6-phosphate. alpha-D-Glucose 6-phosphate <=> D-Fructose 6-phosphate (R13199, EC 5.3.1.9). Catalysed by glucose-6-phosphate isomerase: PC1_3768.
10. alpha-D-Glucose 6-phosphate <=> beta-D-Glucose 6-phosphate (R02739, EC 5.3.1.9). Catalysed by glucose-6-phosphate isomerase: PC1_3768.

## Formaldehyde assimilation, ribulose monophosphate pathway (module M00345, partly present)
1. D-Ribulose 5-phosphate + Formaldehyde <=> D-arabino-Hex-3-ulose 6-phosphate. Reaction R05338. No gene is listed for this step.
2. D-arabino-Hex-3-ulose 6-phosphate <=> D-Fructose 6-phosphate. Reaction R05339. No gene is listed for this step.
3. D-Fructose 6-phosphate => D-Fructose 1,6-bisphosphate. ATP + D-Fructose 6-phosphate <=> ADP + D-Fructose 1,6-bisphosphate (R00756, EC 2.7.1.11). Catalysed by 6-phosphofructokinase 1: PC1_0140, PC1_1956.
4. D-Fructose 1,6-bisphosphate <=> D-Glyceraldehyde 3-phosphate. D-Fructose 1,6-bisphosphate <=> Glycerone phosphate + D-Glyceraldehyde 3-phosphate (R01068, EC 4.1.2.13). Catalysed by fructose-bisphosphate aldolase, class II: PC1_0323, PC1_0324, PC1_3700.

## Further reactions
  2-Dehydro-3-deoxy-6-phospho-D-gluconate <=> D-Glyceraldehyde 3-phosphate + Pyruvate (R05605, EC 4.1.2.14). Catalysed by 2-dehydro-3-deoxyphosphogluconate aldolase / (4S)-4-hydroxy-2-oxoglutarate aldolase: PC1_1833.
  D-Ribose 5-phosphate <=> 5-Phospho-alpha-D-ribose 1-diphosphate. ATP + D-Ribose 5-phosphate <=> AMP + 5-Phospho-alpha-D-ribose 1-diphosphate (R01049, EC 2.7.6.1). Catalysed by ribose-phosphate pyrophosphokinase: PC1_2118.
  2-Dehydro-3-deoxy-D-gluconate => 2-Dehydro-3-deoxy-6-phospho-D-gluconate. ATP + 2-Dehydro-3-deoxy-D-gluconate <=> ADP + 2-Dehydro-3-deoxy-6-phospho-D-gluconate (R01541, EC 2.7.1.45). Catalysed by 2-dehydro-3-deoxygluconokinase: PC1_0086.
  D-Fructose 1,6-bisphosphate => D-Fructose 6-phosphate. D-Fructose 1,6-bisphosphate + H2O <=> D-Fructose 6-phosphate + Orthophosphate (R00762, EC 3.1.3.11). Catalysed by fructose-1,6-bisphosphatase II: PC1_0158; fructose-1,6-bisphosphatase I: PC1_3714.
  alpha-D-Glucose 6-phosphate <=> beta-D-Fructose 6-phosphate (R02740, EC 5.3.1.9). Catalysed by glucose-6-phosphate isomerase: PC1_3768.
  D-Gluconic acid => 6-Phospho-D-gluconate. ATP + D-Gluconic acid <=> ADP + 6-Phospho-D-gluconate (R01737, EC 2.7.1.12). Catalysed by gluconokinase: PC1_3943.
  D-Gluconic acid <=> 2-Keto-D-gluconic acid. D-Gluconic acid + NADP+ <=> 2-Keto-D-gluconic acid + NADPH + H+ (R01739, EC 1.1.1.215). Catalysed by glyoxylate/hydroxypyruvate/2-ketogluconate reductase: PC1_4173.
  D-Glucono-1,5-lactone => D-Gluconic acid. D-Glucono-1,5-lactone + H2O <=> D-Gluconic acid (R01519, EC 3.1.1.17). Catalysed by gluconolactonase: PC1_3691.
  D-Ribose <=> D-Ribose 5-phosphate. ATP + D-Ribose <=> ADP + D-Ribose 5-phosphate (R01051, EC 2.7.1.15). Catalysed by ribokinase: PC1_4234.
  alpha-D-Ribose 1-phosphate <=> D-Ribose 5-phosphate (R01057, EC 5.4.2.2, 5.4.2.7). Catalysed by phosphoglucomutase: PC1_1212; phosphopentomutase: PC1_0601.
  2-Deoxy-D-ribose 1-phosphate <=> 2-Deoxy-D-ribose 5-phosphate (R02749, EC 5.4.2.7). Catalysed by phosphopentomutase: PC1_0601.
  2-Deoxy-D-ribose 5-phosphate <=> D-Glyceraldehyde 3-phosphate. 2-Deoxy-D-ribose 5-phosphate <=> D-Glyceraldehyde 3-phosphate + Acetaldehyde (R01066, EC 4.1.2.4). Catalysed by deoxyribose-phosphate aldolase: PC1_1685, PC1_0599.
  Deoxyribose <=> 2-Deoxy-D-ribose 5-phosphate. 2-Deoxy-D-ribose 5-phosphate + ADP <=> Deoxyribose + ATP (R02750, EC 2.7.1.15). Catalysed by ribokinase: PC1_4234.
  D-Ribose 1,5-bisphosphate => 5-Phospho-alpha-D-ribose 1-diphosphate. D-Ribose 1,5-bisphosphate + ATP <=> 5-Phospho-alpha-D-ribose 1-diphosphate + ADP (R06836, EC 2.7.4.23). Catalysed by ribose 1,5-bisphosphokinase: PC1_0486.

## Modules complete in this genome
  Glucuronate degradation, glucuronate => pyruvate + glyceraldehyde-3P (M00061)
  Pentose phosphate pathway (Pentose phosphate cycle) (M00004)
  PRPP biosynthesis, ribose-5P => PRPP (M00005)
  Pentose phosphate pathway, oxidative phase, glucose-6P => ribulose-5P (M00006)
  Pentose phosphate pathway, non-oxidative phase, fructose-6P => ribose-5P (M00007)
  Galacturonate degradation, bacteria, galacturonate => pyruvate + glyceraldehyde-3P (M00631)
